reductive monocarboxylic acid cycle in an organism or community that the file does not name
Subsystem of Rectum.out.p_ctg.gfa.seq.fa.len.circular.fa.192 (ParkinsonLab/ChickenGIT_modeling), a genome-scale metabolic model of an organism or community that the file does not name. It holds 3 reactions and 2 genes.

reaction | equation | compartment | EC | gene rule | PMID
propanoyl-CoA:formate C-propanoyltransferase | CoA + 2-Oxobutyrate -> Formate + Propionyl-CoA | cytosol | 2.3.1.54 | Rectum_out_p_ctg_gfa_seq_fa_len_circular_221490_223721 | -
Acetyl-CoA:formate C-acetyltransferase | Pyruvate + CoA -> Acetyl-CoA + Formate | cytosol | 2.3.1.54 | Rectum_out_p_ctg_gfa_seq_fa_len_circular_221490_223721 | -
pyruvate ferredoxin oxidoreductase | H+ + Acetyl-CoA + CO2 + 2 Reducedferredoxin <-> Pyruvate + CoA + 2 Oxidizedferredoxin | cytosol | 1.2.7.1 | Rectum_out_p_ctg_gfa_seq_fa_len_circular_993702_990295 | -